A KEGG organism pathway
Organism: Mycobacterium sp. JS623 (Prokaryotes > Bacteria > Actinomycetota > Mycobacterium)
The steps and any description are KEGG's general ones. This genome's genes are matched to them by orthology.

## Genes
* Mycsm_03808: arginase family hydrolase, arginase/agmainase/formiminoglutamate hydrolase [K01476; EC 3.5.3.1]
* Mycsm_02337: arginase family hydrolase, arginase/agmainase/formiminoglutamate hydrolase [K01476; EC 3.5.3.1]
* Mycsm_05283: diaminopimelate decarboxylase [K01581; EC 4.1.1.17]

Name of this pathway: Efferocytosis - Mycobacterium sp. JS623
KEGG pathway msa04148
Class: Cellular Processes > Transport and catabolism
